Biosynthesis of siderophore group nonribosomal peptides - Mycobacterium sp. JLS
KEGG pathway mjl01053
Organism: Mycobacterium sp. JLS (Prokaryotes > Bacteria > Actinomycetota > Mycobacterium)
Projected from a reference pathway through KEGG orthologs, so not all of it need apply to this organism.
Class: Metabolism > Metabolism of terpenoids and polyketides

Reactions:
* Chorismate <=> Isochorismate (R01717, EC 5.4.4.2). Catalysed by isochorismate synthase: Mjls_1421.

Other genes on the map:
* Mjls_3482: AMP-dependent synthetase and ligase [K04787; EC 6.3.2.-]
* Mjls_3481: amino acid adenylation domain [K04788]
* Mjls_3477: amino acid adenylation domain [K04789]
* Mjls_3479: beta-ketoacyl synthase [K04790]
* Mjls_3478: acyl transferase domain protein [K04791]
* Mjls_3476: amino acid adenylation domain [K04792]
* Mjls_3475: FAD dependent oxidoreductase [K04793]
